Fatty acid biosynthesis in Enterococcus faecium NRRL B-2354
Subsystem of Path2Models BMID000000142790, a genome-scale metabolic model of Enterococcus faecium NRRL B-2354. It holds 42 reactions and 12 genes.
The model assigns no subsystems; reactions are grouped by the KEGG pathway of their KEGG reaction, so a group may be only a fragment of its pathway. Arrows are two-way because the pipeline did not curate directions.

reaction | equation | compartment | EC | gene rule | PMID
R07765 | H(+) + NADH(2-) + (2E)-Octadecenoyl-[acp] <-> Octadecanoyl-[acyl-carrier protein] + NAD(+) | intracellular | 1.3.1.93 | M7W_1803 | -
Hexadecanoyl-[acyl-carrier protein]:malonyl-CoA C-acyltransferase(decarboxylating, oxoacyl- and enoyl-reducing) | H(+) + NADH(2-) + trans-Hexadec-2-enoyl-[acp] <-> NAD(+) + palmitoyl-[acyl-carrier protein] | intracellular | 1.3.1.9, 2.3.1.86 | M7W_1803 | -
R07762 | CO(2) + 3-Oxostearoyl-[acp] + holo-[acyl-carrier protein] <-> carboxyacetyl-[acyl-carrier protein] + palmitoyl-[acyl-carrier protein] | intracellular | 2.3.1.179, 2.3.1.199, 2.3.1.41 | M7W_1448 | -
Hexadecanoyl-[acyl-carrier protein:malonyl-CoA C-acyltransferase(decarboxylating, oxoacyl- and enoyl-reducing and thioester-hydrolysing) | H(+) + trans-Hexadec-2-enoyl-[acp] + NADPH <-> NADP(+) + palmitoyl-[acyl-carrier protein] | intracellular | 1.3.1.10, 2.3.1.85 | M7W_1803 | -
R07763 | H(+) + 3-Oxostearoyl-[acp] + NADPH <-> 3-Hydroxyoctadecanoyl-[acp] + NADP(+) | intracellular | 1.1.1.100 | M7W_1447 or M7W_351 | -
R07764 | H2O + (2E)-Octadecenoyl-[acp] <-> 3-Hydroxyoctadecanoyl-[acp] | intracellular | 4.2.1.134 | M7W_1450 or M7W_1804 | -
(3R)-3-Hydroxypalmitoyl-[acyl-carrier-protein]:NADP+ oxidoreductase | H(+) + 3-oxopalmitoyl-[acyl-carrier protein] + NADPH <-> (3R)-3-Hydroxypalmitoyl-[acyl-carrier protein] + NADP(+) | intracellular | 1.1.1.100, 2.3.1.85, 2.3.1.86 | M7W_1447 or M7W_351 | -
(3R)-3-Hydroxypalmitoyl-[acyl-carrier-protein] hydro-lyase | H2O + trans-Hexadec-2-enoyl-[acp] <-> (3R)-3-Hydroxypalmitoyl-[acyl-carrier protein] | intracellular | 2.3.1.85, 2.3.1.86, 4.2.1.59, 4.2.1.61 | M7W_1450 or M7W_1804 | -
(3R)-3-Hydroxytetradecanoyl-[acyl-carrier-protein]:NADP+ oxidoreductase | H(+) + 3-Oxotetradecanoyl-[acp] + NADPH <-> (3R)-3-Hydroxytetradecanoyl-[acyl-carrier protein] + NADP(+) | intracellular | 1.1.1.100, 2.3.1.85, 2.3.1.86 | M7W_1447 or M7W_351 | -
(3R)-3-Hydroxypalmitoyl-[acyl-carrier-protein] hydro-lyase | H2O + trans-Tetradec-2-enoyl-[acp] <-> (3R)-3-Hydroxytetradecanoyl-[acyl-carrier protein] | intracellular | 2.3.1.85, 2.3.1.86, 4.2.1.59, 4.2.1.61 | M7W_1450 or M7W_1804 | -
(3R)-3-Hydroxydodecanoyl-[acyl-carrier-protein]:NADP+ oxidoreductase | H(+) + 3-Oxododecanoyl-[acp] + NADPH <-> (R)-3-Hydroxydodecanoyl-[acp] + NADP(+) | intracellular | 1.1.1.100, 2.3.1.85, 2.3.1.86 | M7W_1447 or M7W_351 | -
(3R)-3-Hydroxybutanoyl-[acyl-carrier-protein] hydro-lyase | H2O + trans-Dodec-2-enoyl-[acp] <-> (R)-3-Hydroxydodecanoyl-[acp] | intracellular | 2.3.1.85, 2.3.1.86, 4.2.1.58, 4.2.1.59, 4.2.1.60, 4.2.1.61 | M7W_1450 or M7W_1804 | -
(3R)-3-Hydroxydecanoyl-[acyl-carrier-protein]:NADP+ oxidoreductase | H(+) + 3-Oxodecanoyl-[acp] + NADPH <-> (3R)-3-Hydroxydecanoyl-[acyl-carrier protein] + NADP(+) | intracellular | 1.1.1.100, 2.3.1.85, 2.3.1.86 | M7W_1447 or M7W_351 | -
(3R)-3-Hydroxybutanoyl-[acyl-carrier-protein] hydro-lyase | H2O + trans-Dec-2-enoyl-[acp] <-> (3R)-3-Hydroxydecanoyl-[acyl-carrier protein] | intracellular | 2.3.1.85, 2.3.1.86, 4.2.1.58, 4.2.1.59, 4.2.1.60, 4.2.1.61 | M7W_1450 or M7W_1804 | -
(3R)-3-Hydroxyoctanoyl-[acyl-carrier-protein]:NADP+ oxidoreductase | H(+) + 3-Oxooctanoyl-[acp] + NADPH <-> (3R)-3-Hydroxyoctanoyl-[acyl-carrier protein] + NADP(+) | intracellular | 1.1.1.100, 2.3.1.85, 2.3.1.86 | M7W_1447 or M7W_351 | -
(3R)-3-Hydroxybutanoyl-[acyl-carrier-protein] hydro-lyase | H2O + trans-Oct-2-enoyl-[acp] <-> (3R)-3-Hydroxyoctanoyl-[acyl-carrier protein] | intracellular | 2.3.1.85, 2.3.1.86, 4.2.1.58, 4.2.1.59, 4.2.1.61 | M7W_1450 or M7W_1804 | -
(3R)-3-Hydroxyhexanoyl-[acyl-carrier-protein]:NADP+ oxidoreductase | H(+) + 3-Oxohexanoyl-[acp] + NADPH <-> (R)-3-Hydroxyhexanoyl-[acp] + NADP(+) | intracellular | 1.1.1.100, 2.3.1.85, 2.3.1.86 | M7W_1447 or M7W_351 | -
(3R)-3-Hydroxybutanoyl-[acyl-carrier-protein] hydro-lyase | H2O + trans-Hex-2-enoyl-[acp] <-> (R)-3-Hydroxyhexanoyl-[acp] | intracellular | 2.3.1.85, 2.3.1.86, 4.2.1.58, 4.2.1.59 | M7W_1450 or M7W_1804 | -
(3R)-3-Hydroxybutanoyl-[acyl-carrier protein]:NADP+ oxidoreductase | H(+) + acetoacetyl-[acyl-carrier protein] + NADPH <-> NADP(+) + (3R)-3-Hydroxybutanoyl-[acyl-carrier protein] | intracellular | 1.1.1.100, 2.3.1.85, 2.3.1.86 | M7W_1447 or M7W_351 | -
(3R)-3-Hydroxybutanoyl-[acyl-carrier-protein] hydro-lyase | H2O + But-2-enoyl-[acyl-carrier protein] <-> (3R)-3-Hydroxybutanoyl-[acyl-carrier protein] | intracellular | 4.2.1.58, 4.2.1.59 | M7W_1450 or M7W_1804 | -
Tetradecanoyl-[acyl-carrier protein]:malonyl-CoA C-acyltransferase(decarboxylating, oxoacyl- and enoyl-reducing and thioester-hydrolysing) | H(+) + trans-Tetradec-2-enoyl-[acp] + NADPH <-> NADP(+) + myristoyl-[acyl-carrier protein] | intracellular | 1.3.1.10, 2.3.1.85 | M7W_1803 | -
Tetradecanoyl-[acyl-carrier protein]:malonyl-[acyl-carrier-protein] C-acyltransferase (decarboxylating) | CO(2) + 3-oxopalmitoyl-[acyl-carrier protein] + holo-[acyl-carrier protein] <-> carboxyacetyl-[acyl-carrier protein] + myristoyl-[acyl-carrier protein] | intracellular | 2.3.1.179, 2.3.1.180, 2.3.1.41, 2.3.1.85, 2.3.1.86 | M7W_1448 | -
Acyl-[acyl-carrier-protein]:malonyl-[acyl-carrier-protein] C-acyltransferase (decarboxylating) | acetyl-[acyl-carrier protein] + carboxyacetyl-[acyl-carrier protein] <-> acetoacetyl-[acyl-carrier protein] + CO(2) + holo-[acyl-carrier protein] | intracellular | 2.3.1.179, 2.3.1.180, 2.3.1.41, 2.3.1.85, 2.3.1.86 | M7W_1445 or M7W_1448 | -
acetyl-CoA:[acyl-carrier-protein] S-acetyltransferase | CoA + acetyl-[acyl-carrier protein] <-> acetyl-CoA(4-) + holo-[acyl-carrier protein] | intracellular | 2.3.1.179, 2.3.1.180, 2.3.1.38, 2.3.1.41, 2.3.1.85, 2.3.1.86 | M7W_1445 | -
dodecanoyl-[acyl-carrier-protein]:malonyl-[acyl-carrier-protein] C-acyltransferase (decarboxylating) | CO(2) + 3-Oxotetradecanoyl-[acp] + holo-[acyl-carrier protein] <-> carboxyacetyl-[acyl-carrier protein] + a dodecanoyl-[acp] | intracellular | 2.3.1.179, 2.3.1.180, 2.3.1.41, 2.3.1.85, 2.3.1.86 | M7W_1448 | -
Dodecanoyl-[acyl-carrier protein]:malonyl-CoA C-acyltransferase(decarboxylating, oxoacyl- and enoyl-reducing) | H(+) + NADH(2-) + trans-Dodec-2-enoyl-[acp] <-> a dodecanoyl-[acp] + NAD(+) | intracellular | 1.3.1.9, 2.3.1.86 | M7W_1803 | -
Dodecanoyl-[acyl-carrier protein]: malonyl-CoA C-acyltransferase(decarboxylating, oxoacyl- and enoyl-reducing and thioester-hydrolysing) | H(+) + trans-Dodec-2-enoyl-[acp] + NADPH <-> NADP(+) + a dodecanoyl-[acp] | intracellular | 1.3.1.10, 2.3.1.85 | M7W_1803 | -
Decanoyl-[acyl-carrier protein]:malonyl-CoA C-acyltransferase(decarboxylating, oxoacyl- and enoyl-reducing and thioester-hydrolysing) | H(+) + trans-Dec-2-enoyl-[acp] + NADPH <-> decanoyl-[acyl-carrier protein] + NADP(+) | intracellular | 1.3.1.10, 2.3.1.85 | M7W_1803 | -
Decanoyl-[acyl-carrier protein]:malonyl-[acyl-carrier-protein] C-acyltransferase (decarboxylating) | CO(2) + 3-Oxododecanoyl-[acp] + holo-[acyl-carrier protein] <-> decanoyl-[acyl-carrier protein] + carboxyacetyl-[acyl-carrier protein] | intracellular | 2.3.1.179, 2.3.1.180, 2.3.1.41, 2.3.1.85, 2.3.1.86 | M7W_1448 | -
Decanoyl-[acyl-carrier protein]:malonyl-CoA C-acyltransferase(decarboxylating, oxoacyl- and enoyl-reducing) | H(+) + NADH(2-) + trans-Dec-2-enoyl-[acp] <-> decanoyl-[acyl-carrier protein] + NAD(+) | intracellular | 1.3.1.9, 2.3.1.86 | M7W_1803 | -
Tetradecanoyl-[acyl-carrier protein]:malonyl-CoA C-acyltransferase(decarboxylating, oxoacyl- and enoyl-reducing) | H(+) + NADH(2-) + trans-Tetradec-2-enoyl-[acp] <-> myristoyl-[acyl-carrier protein] + NAD(+) | intracellular | 1.3.1.9, 2.3.1.86 | M7W_1803 | -
Octanoyl-[acyl-carrier protein]:malonyl-CoA C-acyltransferase(decarboxylating, oxoacyl- and enoyl-reducing) | H(+) + NADH(2-) + trans-Oct-2-enoyl-[acp] <-> NAD(+) + octanoyl-[acyl-carrier protein] | intracellular | 1.3.1.9, 2.3.1.86 | M7W_1803 | -
Hexanoyl-[acyl-carrier protein]:malonyl-CoA C-acyltransferase(decarboxylating, oxoacyl- and enoyl-reducing) | H(+) + NADH(2-) + trans-Hex-2-enoyl-[acp] <-> Hexanoyl-[acp] + NAD(+) | intracellular | 1.3.1.9, 2.3.1.86 | M7W_1803 | -
hexanoyl-[acyl-carrier protein]:malonyl-[acyl-carrier-protein] C-acyltransferase (decarboxylating) | CO(2) + 3-Oxooctanoyl-[acp] + holo-[acyl-carrier protein] <-> carboxyacetyl-[acyl-carrier protein] + Hexanoyl-[acp] | intracellular | 2.3.1.179, 2.3.1.180, 2.3.1.41, 2.3.1.85, 2.3.1.86 | M7W_1448 | -
Hexanoyl-[acyl-carrier protein]:oxoacyl- and enoyl-reducing and thioester-hydrolysing) | H(+) + trans-Hex-2-enoyl-[acp] + NADPH <-> Hexanoyl-[acp] + NADP(+) | intracellular | 1.3.1.10, 2.3.1.85 | M7W_1803 | -
Octanoyl-[acyl-carrier protein]:malonyl-CoA C-acyltransferase(decarboxylating, oxoacyl- and enoyl-reducing and thioester-hydrolysing) | H(+) + trans-Oct-2-enoyl-[acp] + NADPH <-> NADP(+) + octanoyl-[acyl-carrier protein] | intracellular | 1.3.1.10, 2.3.1.85 | M7W_1803 | -
Butyryl-[acyl-carrier protein]:malonyl-CoA C-acyltransferase(decarboxylating, oxoacyl- and enoyl-reducing and thioester-hydrolysing) | H(+) + But-2-enoyl-[acyl-carrier protein] + NADPH <-> Butyryl-[acp] + NADP(+) | intracellular | 1.3.1.10 | M7W_1803 | -
butyryl-[acyl-carrier protein]:malonyl-[acyl-carrier-protein] C-acyltransferase (decarboxylating) | CO(2) + 3-Oxohexanoyl-[acp] + holo-[acyl-carrier protein] <-> carboxyacetyl-[acyl-carrier protein] + Butyryl-[acp] | intracellular | 2.3.1.179, 2.3.1.180, 2.3.1.41, 2.3.1.85, 2.3.1.86 | M7W_1448 | -
Butyryl-[acyl-carrier protein]:malonyl-CoA C-acyltransferase(decarboxylating, oxoacyl- and enoyl-reducing) | H(+) + NADH(2-) + But-2-enoyl-[acyl-carrier protein] <-> Butyryl-[acp] + NAD(+) | intracellular | 1.3.1.9, 2.3.1.86 | M7W_1803 | -
Octanoyl-[acyl-carrier protein]:malonyl-[acyl-carrier-protein] C-acyltransferase (decarboxylating) | CO(2) + 3-Oxodecanoyl-[acp] + holo-[acyl-carrier protein] <-> carboxyacetyl-[acyl-carrier protein] + octanoyl-[acyl-carrier protein] | intracellular | 2.3.1.179, 2.3.1.180, 2.3.1.41, 2.3.1.85, 2.3.1.86 | M7W_1448 | -
Malonyl-CoA:[acyl-carrier-protein] S-malonyltransferase | CoA + carboxyacetyl-[acyl-carrier protein] <-> malonyl-CoA(5-) + holo-[acyl-carrier protein] | intracellular | 2.3.1.0, 2.3.1.39, 2.3.1.85, 2.3.1.86 | M7W_523 | -
Acetyl-CoA:carbon-dioxide ligase (ADP-forming) | H(+) + malonyl-CoA(5-) + ADP + phosphate <-> acetyl-CoA(4-) + ATP + bicarbonate | intracellular | 6.4.1.2 | M7W_1449 or M7W_1451 or M7W_1452 or M7W_1453 | -